AGORA2 Bacillus cereus BAG2X1 1: Histidine metabolism
Organism: Bacillus cereus BAG2X1 1
19 reactions and 33 genes.

- Hydrogen peroxide + Hydantoin-5-propionate ⇌ 4-Imidazolone-5-propanoate + H2O + O2 in the cytosol. 4-imidazolone-5-propanoate:oxygen oxidoreductase, encoded by WP_000944855.1.
- 4-Imidazolone-5-propanoate + H2O → N-Formimidoyl-L-glutamate + H+ in the cytosol. Imidazolonepropionase (EC 3.5.2.7), encoded by (WP_000887526.1 or ICU_RS08675) or (ICU_RS22920 or WP_000711587.1).
- N-Formimidoyl-L-glutamate + H2O + H+ → Formamide + L-glutamate in the cytosol. formimidoylglutamase (EC 3.5.3.8), encoded by ICU_RS08680 or ICU_RS22235.
- 2-Oxoglutarate + L-Histidinol phosphate ⇌ L-glutamate + 3-(Imidazol-4-yl)-2-oxopropyl phosphate in the cytosol. Histidinol-phosphate aminotransferase (EC 2.6.1.9), encoded by 1053179.3.2272_9.peg or 1053179.3.3375_9.peg.
- ATP + 5-Phospho-alpha-D-ribose 1-diphosphate → Diphosphate + 1-(5-Phosphoribosyl)-ATP in the cytosol. ATP phosphoribosyltransferase (EC 2.4.2.17), encoded by 1053179.3.3489_1.peg or 1053179.3.3490_2.peg.
- H2O + 1-(5-Phosphoribosyl)-ATP → H+ + Diphosphate + 1-(5-Phosphoribosyl)-AMP in the cytosol. phosphoribosyl-ATP pyrophosphatase (EC 3.6.1.31), encoded by 1053179.3.3482_4.peg.
- H2O + 1-(5-Phosphoribosyl)-AMP → 1-(5-Phosphoribosyl)-5-[(5-phosphoribosylamino)methylideneamino]imidazole-4-carboxamide in the cytosol. phosphoribosyl-AMP cyclohydrolase (EC 3.5.4.19), encoded by 1053179.3.3483_5.peg.
- 1-(5-Phosphoribosyl)-5-[(5-phosphoribosylamino)methylideneamino]imidazole-4-carboxamide ⇌ 5-[(5-phospho-1-deoxyribulos-1-ylamino)methylideneamino]-1-(5-phosphoribosyl)imidazole-4-carboxamide in the cytosol. 1-(5-phosphoribosyl)-5-[(5-phosphoribosylamino)methylideneamino)imidazole-4-carboxamide isomerase (EC 5.3.1.16), encoded by 1053179.3.3485_6.peg.
- L-glutamine + 5-[(5-phospho-1-deoxyribulos-1-ylamino)methylideneamino]-1-(5-phosphoribosyl)imidazole-4-carboxamide → 5-Amino-1-(5-Phospho-D-ribosyl)imidazole-4-carboxamide + D-erythro-1-(Imidazol-4-yl)glycerol 3-phosphate + L-glutamate + H+ in the cytosol. Imidazole-glycerol-3-phosphate synthase (EC 2.4.2.-), encoded by 1053179.3.3486_7.peg.
- D-erythro-1-(Imidazol-4-yl)glycerol 3-phosphate → H2O + 3-(Imidazol-4-yl)-2-oxopropyl phosphate in the cytosol. imidazoleglycerol-phosphate dehydratase (EC 4.2.1.19), encoded by 1053179.3.3487_8.peg.
- H2O + L-Histidinol phosphate → L-Histidinol + phosphate in the cytosol. histidinol-phosphatase (EC 3.1.3.15), encoded by 1053179.3.2827_14.peg or 1053179.3.3481_11.peg.
- H2O + L-Histidinol + 2 NAD+ → 3 H+ + L-histidine + 2 NADH in the cytosol. histidinol dehydrogenase (EC 1.1.1.23), encoded by 1053179.3.3488_15.peg.
- L-histidine → Ammonium + Urocanate in the cytosol. Histidase (EC 4.3.1.3), encoded by WP_000631855.1 or ICU_RS08665.
- H2O + Urocanate → 4-Imidazolone-5-propanoate in the cytosol. Urocanase (EC 4.2.1.49), encoded by ICU_RS08670 or WP_000416704.1.
- L-Histidinol + NAD+ ⇌ H+ + L-Histidinal + NADH in the cytosol. L-histidinol:NAD+ oxidoreductase, encoded by (ICU_RS17210 or WP_000409122.1) or (ICU_RS17210 or WP_000409122.1).
- H2O + L-Histidinal + NAD+ → 2 H+ + L-histidine + NADH in the cytosol. L-histidinal:NAD+ oxidoreductase, encoded by (WP_000409122.1 or ICU_RS17210) or (WP_000409122.1 or ICU_RS17210).
- H2O + imidazole-4-acetaldehyde + NAD+ → 2 H+ + imidazol-4-ylacetate + NADH in the cytosol. Imidazole Acetaldeyde Dehydrogenase (EC 1.2.1.3), encoded by WP_000716464.1 or ICU_RS10080 or ICU_RS09150 or WP_000116812.1 or ICU_RS17845 or WP_001210431.1.
- H2O + Indole-3-acetamide → indole-3-acetate + Ammonium in the cytosol. iad[c] amidohydrolase (EC 3.5.1.4), encoded by ICU_RS06855.
- H2O + N-Formyl-L-aspartate ⇌ L-aspartate + Formate in the cytosol. N-Formyl-L-aspartate amidohydrolase, encoded by ICU_RS13875.

Genes: WP_000944855.1, 1053179.3.3489_1.peg, 1053179.3.3490_2.peg, ICU_RS08680, ICU_RS22235, WP_000631855.1, ICU_RS08665, 1053179.3.3488_15.peg, ICU_RS17210, WP_000409122.1, 1053179.3.2827_14.peg, 1053179.3.3481_11.peg, 1053179.3.2272_9.peg, 1053179.3.3375_9.peg, 1053179.3.3486_7.peg, 1053179.3.3487_8.peg, WP_000716464.1, ICU_RS10080, ICU_RS09150, WP_000116812.1, ICU_RS17845, WP_001210431.1, ICU_RS06855, WP_000887526.1, ICU_RS08675, ICU_RS22920, WP_000711587.1, ICU_RS13875, 1053179.3.3483_5.peg, 1053179.3.3482_4.peg, 1053179.3.3485_6.peg, ICU_RS08670, WP_000416704.1